tmpcompute (MatheusAmorim7/archivesforfastcore): Lysine metabolism
Organism: an organism or community that the file does not name
3 reactions.
The model file names no subsystems; reactions are grouped by the subsystem or pathway that their identifiers have in BiGG, VMH, KEGG or MetaCyc, so a group may be only a fragment of its pathway.

reaction | equation | compartment | EC | gene rule | PMID
r0396 | H2O(r) + Glucose-6P(r) -> Glucose(r) + Pi(r) | golErMi | - | - | -
L-2-Aminoadipate:2-oxoglutarate aminotransferase Lysine biosynthesis / Lysine degradation EC:2.6.1.39 | AKG(m) + L-2-Aminoadipate(m) <-> 2-Oxoadipate(m) + Glutamate(m) | mito | 2.6.1.39 | - | -
N6-(L-1,3-Dicarboxypropyl)-L-lysine:NAD+ oxidoreductase; N6-(L-1,3-Dicarboxypropyl)-L-lysine:NAD+ oxidoreductase (L-glutamate-forming) Lysine degradation EC:1.5.1.9 | NAD+(m) + H2O(m) + Saccharopine(m) <-> Glutamate(m) + 2-Aminoadipate_6-semialdehyde(m) + NADH(m) | mito | 1.5.1.9 | - | -